Path2Models BMID000000141908: Biosynthesis of unsaturated fatty acids
Organism: Dickeya dadantii (strain 3937)
11 reactions and 13 genes.
The model assigns no subsystems; reactions are grouped by the KEGG pathway of their KEGG reaction, so a group may be only a fragment of its pathway. Arrows are two-way because the pipeline did not curate directions.

1. R07765, EC 1.3.1.93
   H(+) + NADH(2-) + (2E)-Octadecenoyl-[acp] <-> Octadecanoyl-[acyl-carrier protein] + NAD(+)  (intracellular)
   Genes: Dda3937_03108

2. R07764, EC 4.2.1.134
   H2O + (2E)-Octadecenoyl-[acp] <-> 3-Hydroxyoctadecanoyl-[acp]  (intracellular)
   Genes: Dda3937_01887

3. R07763, EC 1.1.1.100
   H(+) + 3-Oxostearoyl-[acp] + NADPH <-> 3-Hydroxyoctadecanoyl-[acp] + NADP(+)  (intracellular)
   Genes: Dda3937_03279 or Dda3937_04626

4. R07759, EC 1.1.1.-, 1.1.1.211, 1.1.1.330
   H(+) + 3-oxooctadecanoyl-CoA(4-) + NADPH <-> 3-hydroxyoctadecanoyl-CoA(4-) + NADP(+)  (intracellular)
   Genes: Dda3937_03279 or Dda3937_04626

5. R07760, EC 4.2.1.-, 4.2.1.134, 4.2.1.17, 4.2.1.74
   H2O + trans-2-octadecenoyl-CoA(4-) <-> 3-hydroxyoctadecanoyl-CoA(4-)  (intracellular)

6. R07762, EC 2.3.1.179, 2.3.1.199, 2.3.1.41
   CO(2) + 3-Oxostearoyl-[acp] + holo-[acyl-carrier protein] <-> carboxyacetyl-[acyl-carrier protein] + palmitoyl-[acyl-carrier protein]  (intracellular)
   Genes: Dda3937_01221 or Dda3937_02246 or Dda3937_02115

7. R07951, EC 4.2.1.-
   H2O + (2E,6Z,9Z,12Z,15Z,18Z)-Tetracosahexa-2,6,9,12,15,18-enoyl-CoA <-> (6Z,9Z,12Z,15Z,18Z)-3-Hydroxytetracosapenta-6,9,12,15,18-enoyl-CoA  (intracellular)
   Genes: Dda3937_00489 or Dda3937_02077

8. Palmitoyl-CoA hydrolase, EC 3.1.2.2, 3.1.2.22
   H2O + palmitoyl-CoA <-> H(+) + palmitate + CoA  (intracellular)
   Genes: Dda3937_00566 or Dda3937_03307 or Dda3937_01790 or Dda3937_02453

9. Stearoyl-CoA hydrolase, EC 3.1.2.2, 3.1.2.20
   H2O + stearoyl-CoA(4-) <-> H(+) + CoA + stearate  (intracellular)
   Genes: Dda3937_03307 or Dda3937_01790

10. Oleoyl-CoA hydrolase, EC 3.1.2.-, 3.1.2.2, 3.1.2.20
   H2O + oleoyl-CoA(4-) <-> H(+) + CoA + oleate  (intracellular)
   Genes: Dda3937_03307 or Dda3937_01790

11. R07935, EC 4.2.1.-, 4.2.1.74
   H2O + (2E,6Z,9Z,12Z,15Z,18Z,21Z)-Tetracosahepta-2,6,9,12,15,18,21-enoyl- CoA <-> (6Z,9Z,12Z,15Z,18Z,21Z)-3-Hydroxytetracosahexa-6,9,12,15,18,21- enoyl-CoA  (intracellular)
   Genes: Dda3937_00489 or Dda3937_02077